One subsystem of GCA_001729785.1 (dienerlab/2026_strain_course), a genome-scale metabolic model of an organism or community that the file does not name: 7 reactions and 3 genes.

1. glycerol-3-phosphate dehydrogenase (menaquinone 7), EC 1.1.5.3
   Glycerol-3-phosphate + Menaquinone 7 → Glycerone-phosphate + mql7  (cytosol)
   Genes: CP017183_1_2935 and CP017183_1_2936 and CP017183_1_2937

2. sn-glycerol 3-phosphate:ubiquinone-8 oxidoreductase, EC 1.1.5.3
   Glycerol-3-phosphate + Ubiquinone-8 → Glycerone-phosphate + Ubiquinol-8  (cytosol)
   Genes: CP017183_1_2935 and CP017183_1_2936 and CP017183_1_2937

3. glycerol-3-phosphate dehydrogenase (menaquinone-8), EC 1.1.5.3
   Glycerol-3-phosphate + Menaquinone 8 → Glycerone-phosphate + Menaquinol 8  (cytosol)
   Genes: CP017183_1_2935 and CP017183_1_2936 and CP017183_1_2937

4. anaerobic glycerol-3-phosphate dehydrogenase, EC 1.1.5.3
   Glycerol-3-phosphate + 2-Demethylmenaquinone 8 → Glycerone-phosphate + 2-Demethylmenaquinol 8  (cytosol)
   Genes: CP017183_1_2935 and CP017183_1_2936 and CP017183_1_2937

5. glycerol-3-phosphate dehydrogenase (methylmenaquinone 7), EC 1.1.5.3
   Glycerol-3-phosphate + methylmenaquinone 7 → Glycerone-phosphate + methymenaquinol 7  (cytosol)
   Genes: CP017183_1_2935 and CP017183_1_2936 and CP017183_1_2937

6. sn-glycerol 3-phosphate:ubiquinone oxidoreductase, EC 1.1.5.3
   Glycerol-3-phosphate + Q → Glycerone-phosphate + QH2  (cytosol)
   Genes: CP017183_1_2935 and CP017183_1_2936 and CP017183_1_2937

7. sn-glycerol 3-phosphate:quinone oxidoreductase, EC 1.1.5.3
   Glycerol-3-phosphate + Chinone → Glycerone-phosphate + Quinol  (cytosol)
   Genes: CP017183_1_2935 and CP017183_1_2936 and CP017183_1_2937

Genes: CP017183_1_2935, CP017183_1_2936, CP017183_1_2937

Subsystem: nitrate reduction X (dissimilatory, periplasmic)